One subsystem of AGORA2 Streptococcus pneumoniae MNZ37, a genome-scale metabolic model of Streptococcus pneumoniae MNZ37, version 2.01: 7 reactions and 6 genes.

- 5-amino-1-(5-phospho-D-ribosyl)imidazole-4-carboxylate + H+ -> 5-amino-1-(5-phospho-D-ribosyl)imidazole + CO2 in the cytosol. 5aizc decarboxylase (EC 4.1.1.21), encoded by (SP5UMMC_RS0108620 and SP5UMMC_RS0108625) or SP5UMMC_RS0108620 or SP5UMMC_RS0108625. MetaNetX MNXR81638.
- 2-deoxyadenosine + phosphate <-> 2-Deoxy-D-ribose 1-phosphate + Adenine in the cytosol. Purine-Nucleoside Phosphorylase (Deoxyadenosine) (EC 2.4.2.1), encoded by SP5UMMC_RS0108325 or SP5UMMC_RS0108345. Rhea 27745; KEGG R02557; MetaNetX MNXR103344.
- Deoxyguanosine + phosphate <-> 2-Deoxy-D-ribose 1-phosphate + Guanine in the cytosol. Purine-Nucleoside Phosphorylase (Deoxyguanosine) (EC 2.4.2.1, 2.4.2.4), encoded by SP5UMMC_RS0108325 or SP5UMMC_RS0108345. Rhea 27741; KEGG R01969; MetaNetX MNXR103346.
- Deoxyinosine + phosphate <-> 2-Deoxy-D-ribose 1-phosphate + Hypoxanthine in the cytosol. Purine-Nucleoside Phosphorylase (Deoxyinosine) (EC 2.4.2.1, 2.4.2.4), encoded by SP5UMMC_RS0108325 or SP5UMMC_RS0108345. Rhea 27753; KEGG R02748; MetaNetX MNXR103348.
- Inosine + phosphate <-> Hypoxanthine + alpha-D-Ribose 1-phosphate in the cytosol. Purine-Nucleoside Phosphorylase (Inosine) (EC 2.4.2.1, 2.4.2.15), encoded by SP5UMMC_RS0108325 or SP5UMMC_RS0108345. Rhea 27649; KEGG R01863; MetaNetX MNXR103347.
- Guanosine + phosphate <-> Guanine + alpha-D-Ribose 1-phosphate in the cytosol. Purine-Nucleoside Phosphorylase (Guanosine) (EC 2.4.2.1, 2.4.2.15), encoded by SP5UMMC_RS0108345 or SP5UMMC_RS0108325. Rhea 13236; KEGG R02147; MetaNetX MNXR103345.
- 5-Phospho-alpha-D-ribose 1-diphosphate + Xanthine -> Diphosphate + Xanthosine 5-phosphate in the cytosol. xanthine phosphoribosyltransferase (EC 2.4.2.22, 2.4.2.8), encoded by SP5UMMC_RS0101485 or SP5UMMC_RS0103940. KEGG R02142; MetaNetX MNXR105243.

Subsystem: Purine catabolism